One subsystem of iHsaEC21_clean (MSBIDynamics/HMPV-Host-VBOF), a genome-scale metabolic model of an organism or community that the file does not name: 29 reactions and 6 genes.
The model file names no subsystems; reactions are grouped by the subsystem or pathway that their identifiers have in BiGG, VMH, KEGG or MetaCyc, so a group may be only a fragment of its pathway.

1. fatty-acid--CoA ligase
   cervonic acid, C22:6 n-3 + ATP + CoA ⇌ AMP + cervonyl coenzyme A + Diphosphate  (CCO-CYTOSOL)
   Genes: ACSL1

2. Beta oxidation of long chain fatty acid
   Tetradecanoyl-CoA (n-C14:0CoA) + 6 CoA + 6 FAD + 6 NAD+ + 6 H2O → 7 Acetyl-CoA + 6 FADH2 + 6 H+ + 6 NADH  (CCO-MIT-LUM)
   Genes: ACADS or ACADM

3. Beta oxidation of long chain fatty acid (odd chain)
   pentadecanoyl Coenzyme A + 6 CoA + 6 FAD + 6 NAD+ + 6 H2O → 6 Acetyl-CoA + 6 FADH2 + 6 H+ + 6 NADH + Propanoyl-CoA  (CCO-MIT-LUM)
   Genes: ACADS or ACADM

4. Beta oxidation  fatty acid
   4 CoA + 3 FAD + Hexadecenoyl-CoA (n-C16:1CoA) + 4 NAD+ + 4 H2O → 4 Acetyl-CoA + 3 FADH2 + 4 H+ + 4 NADH + Octanoyl-CoA (n-C8:0CoA)  (CCO-MIT-LUM)
   Genes: ACADM or ACADS

5. Beta oxidation of med/long chain fatty acid
   3 CoA + 3 FAD + 3 NAD+ + Octanoyl-CoA (n-C8:0CoA) + 3 H2O → 4 Acetyl-CoA + 3 FADH2 + 3 H+ + 3 NADH  (CCO-MIT-LUM)
   Genes: ACADM or ACADS

6. Beta oxidation of long chain fatty acid (odd chain)
   heptadecanoyl coa + 7 CoA + 7 FAD + 7 NAD+ + 7 H2O → 7 Acetyl-CoA + 7 FADH2 + 7 H+ + 7 NADH + Propanoyl-CoA  (CCO-MIT-LUM)
   Genes: ACADM

7. Beta oxidation  fatty acid
   5 CoA + 4 FAD + 5 NAD+ + trans-Octadec-2-enoyl-CoA + 5 H2O → 5 Acetyl-CoA + 4 FADH2 + 5 H+ + 5 NADH + Octanoyl-CoA (n-C8:0CoA)  (CCO-MIT-LUM)
   Genes: ACADM or ACADS

8. Beta oxidation  fatty acid
   vaccenyl coenzyme A + 5 CoA + 4 FAD + 5 NAD+ + 5 H2O → 5 Acetyl-CoA + 4 FADH2 + 5 H+ + 5 NADH + Octanoyl-CoA (n-C8:0CoA)  (CCO-MIT-LUM)
   Genes: ACADS or ACADM

9. Beta oxidation  fatty acid
   5 CoA + 4 FAD + 5 NAD+ + Octadecenoyl-CoA (n-C18:1CoA) + 5 H2O → 5 Acetyl-CoA + 4 FADH2 + 5 H+ + 5 NADH + Octanoyl-CoA (n-C8:0CoA)  (CCO-MIT-LUM)
   Genes: ACADM or ACADS

10. Beta oxidation of fatty acid
   linoleic coenzyme A + 5 CoA + 3 FAD + 5 NAD+ + 5 H2O → 5 Acetyl-CoA + 3 FADH2 + 5 H+ + 5 NADH + Octanoyl-CoA (n-C8:0CoA)  (CCO-MIT-LUM)
   Genes: ACADS or ACADM

11. Beta oxidation of fatty acid
   linoelaidyl coenzyme A + 5 CoA + 3 FAD + 5 NAD+ + 5 H2O → 5 Acetyl-CoA + 3 FADH2 + 5 H+ + 5 NADH + Octanoyl-CoA (n-C8:0CoA)  (CCO-MIT-LUM)
   Genes: ACADS or ACADM

12. Beta oxidation of fatty acid
   alpha-Linolenoyl-CoA + 5 CoA + 2 FAD + 5 NAD+ + 5 H2O → 5 Acetyl-CoA + 2 FADH2 + 5 H+ + 5 NADH + Octanoyl-CoA (n-C8:0CoA)  (CCO-MIT-LUM)
   Genes: ACADS or ACADM

13. Beta oxidation of long chain fatty acid
   arachidyl coenzyme A + CoA + FAD + NAD+ + H2O → Acetyl-CoA + FADH2 + H+ + NADH + Stearoyl-CoA (n-C18:0CoA)  (CCO-MIT-LUM)
   Genes: ACADS or ACADM

14. Beta oxidation of long chain fatty acid
   CoA + FAD + NAD+ + Stearoyl-CoA (n-C18:0CoA) + H2O → Acetyl-CoA + FADH2 + H+ + NADH + Palmitoyl-CoA (n-C16:0CoA)  (CCO-MIT-LUM)
   Genes: ACADS or ACADM or ACADS or ACADM

15. Beta oxidation of long chain fatty acid
   7 CoA + 7 FAD + 7 NAD+ + Palmitoyl-CoA (n-C16:0CoA) + 7 H2O → 8 Acetyl-CoA + 7 FADH2 + 7 H+ + 7 NADH  (CCO-MIT-LUM)
   Genes: ACADM or ACADS

16. Beta oxidation of long chain fatty acid
   4 CoA + 4 FAD + 4 NAD+ + Palmitoyl-CoA (n-C16:0CoA) + 4 H2O → Octanoyl-CoA (n-C8:0CoA) + 4 Acetyl-CoA + 4 FADH2 + 4 H+ + 4 NADH  (CCO-MIT-LUM)
   Genes: ACADM or ACADS

17. Beta oxidation of fatty acid
   CoA + dihomo-gamma-linolenyl coenzyme A + FAD + NAD+ + H2O → Acetyl-CoA + FADH2 + H+ + gamma-linolenoyl-CoA + NADH  (CCO-MIT-LUM)
   Genes: ACADS or ACADM

18. Beta oxidation of fatty acid
   gamma-linolenoyl-CoA + 5 CoA + 5 NAD+ + 2 O2 + 5 H2O → 5 Acetyl-CoA + 2 Hydrogen peroxide + 5 H+ + 5 NADH + Octanoyl-CoA (n-C8:0CoA)  (CCO-MIT-LUM)
   Genes: ACADM or ACADS

19. Beta oxidation  fatty acid
   CoA + eicosatetranoyl coenzyme A + FAD + NAD+ + H2O → Acetyl-CoA + FADH2 + H+ + NADH + stearidonyl coenzyme A  (CCO-MIT-LUM)
   Genes: ACADM or ACADS

20. Beta oxidation of fatty acid
   stearidonyl coenzyme A + 5 CoA + FAD + 5 NAD+ + 5 H2O → 5 Acetyl-CoA + FADH2 + 5 H+ + 5 NADH + Octanoyl-CoA (n-C8:0CoA)  (CCO-MIT-LUM)
   Genes: ACADM or ACADS

21. Beta oxidation of long chain fatty acid
   adrenyl coenzyme A + CoA + FAD + NAD+ + H2O → Acetyl-CoA + C20:4-CoA + FADH2 + H+ + NADH  (CCO-MIT-LUM)
   Genes: ACADS or ACADM

22. Beta oxidation of long chain fatty acid
   C20:4-CoA + 9 CoA + 5 FAD + 9 NAD+ + 9 H2O → 10 Acetyl-CoA + 5 FADH2 + 9 H+ + 9 NADH  (CCO-MIT-LUM)
   Genes: ACADS or ACADM or ACADM or ACADS

23. Beta oxidation of fatty acid
   2 CoA + docosa-4,7,10,13,16-pentaenoyl coenzyme A + 2 NAD+ + 2 H2O → 2 Acetyl-CoA + 2 H+ + gamma-linolenoyl-CoA + 2 NADH  (CCO-MIT-LUM)
   Genes: ACADM or ACADS

24. Beta oxidation of long chain fatty acid
   CoA + docosa-4,7,10,13,16-pentaenoyl coenzyme A + NAD+ + O2 + H2O → Acetyl-CoA + Hydrogen peroxide + H+ + NADH + timnodonyl coenzyme A  (CCO-MIT-LUM)
   Genes: ACADS or ACADM

25. Beta oxidation of fatty acid
   timnodonyl coenzyme A + CoA + NAD+ + H2O → Acetyl-CoA + H+ + NADH + stearidonyl coenzyme A  (CCO-MIT-LUM)
   Genes: ACADS or ACADM

26. Beta oxidation of long chain fatty acid
   cervonyl coenzyme A + 10 CoA + 4 FAD + 10 NAD+ + 10 H2O → 11 Acetyl-CoA + 4 FADH2 + 10 H+ + 10 NADH  (CCO-MIT-LUM)
   Genes: ACADS or ACADM

27. Beta oxidation of long chain fatty acid
   cervonyl coenzyme A + CoA + NAD+ + H2O → Acetyl-CoA + H+ + NADH + timnodonyl coenzyme A  (CCO-MIT-LUM)
   Genes: ACADM or ACADS

28. electron transfer flavoprotein
   Electron transfer flavoprotein oxidized + FADH2 → Electron transfer flavoprotein reduced + FAD  (CCO-MIT-LUM)
   Genes: (ETFB and ETFA) or (ETFB and ETFA)

29. Electron transfer flavoprotein-ubiquinone oxidoreductase
   Electron transfer flavoprotein reduced + Ubiquinone-10 → Electron transfer flavoprotein oxidized + Ubiquinol-10  (CCO-MIT-LUM)
   Genes: ETFDH

Genes: ETFB, ETFA, ETFDH, ACSL1, ACADS, ACADM

Subsystem: Fatty acid oxidation